Methane metabolism in Taylorella equigenitalis 14/56
Subsystem of Path2Models BMID000000142279, a genome-scale metabolic model of Taylorella equigenitalis 14/56. It holds 18 reactions and 17 genes.
The model assigns no subsystems; reactions are grouped by the KEGG pathway of their KEGG reaction, so a group may be only a fragment of its pathway. Arrows are two-way because the pipeline did not curate directions.

1. D-fructose-1,6-bisphosphate D-glyceraldehyde-3-phosphate-lyase (glycerone-phosphate-forming) (MNXR2184_i), EC 4.1.2.13
   D-fructofuranose 1,6-bisphosphate(4-) <-> D-glyceraldehyde 3-phosphate + glycerone phosphate  (intracellular)
   Genes: KUK_0334

2. D-Fructose-1,6-bisphosphate 1-phosphohydrolase (MNXR39683_i), EC 3.1.3.11
   H2O + D-fructofuranose 1,6-bisphosphate(4-) <-> beta-D-fructofuranose 6-phosphate(2-) + phosphate  (intracellular)
   Genes: KUK_0018

3. ATP:D-fructose-6-phosphate 1-phosphotransferase (MNXR39694_i), EC 2.7.1.11
   H(+) + D-fructofuranose 1,6-bisphosphate(4-) + ADP <-> ATP + beta-D-fructofuranose 6-phosphate(2-)  (intracellular)
   Genes: KUK_0018

4. Acetate:CoA ligase (AMP-forming) (MNXR453_i), EC 6.2.1.1
   diphosphate(3-) + AMP + acetyl-CoA(4-) <-> CoA + acetate + ATP  (intracellular)
   Genes: KUK_0449

5. (S)-malate:NAD+ oxidoreductase (MNXR3464_i), EC 1.1.1.299, 1.1.1.37, 1.1.1.38
   H(+) + NADH(2-) + oxaloacetate <-> NAD(+) + (S)-malate  (intracellular)
   Genes: KUK_1306

6. 3-Phospho-D-glycerate:NAD+ 2-oxidoreductase (MNXR4184_i), EC 1.1.1.95
   H(+) + NADH(2-) + 3-phospho-hydroxypyruvate <-> 3-phospho-D-glycerate + NAD(+)  (intracellular)
   Genes: KUK_0916

7. 2-Phospho-D-glycerate 2,3-phosphomutase (MNXR4195_i), EC 5.4.2.1, 5.4.2.4
   3-phospho-D-glycerate <-> 2-phospho-D-glycerate  (intracellular)
   Genes: KUK_1131

8. 2-phospho-D-glycerate hydro-lyase (phosphoenolpyruvate-forming) (MNXR1898_i), EC 4.2.1.11
   H2O + phosphoenolpyruvate <-> 2-phospho-D-glycerate  (intracellular)
   Genes: KUK_1406

9. methanol:NAD+ oxidoreductase (MNXR640_i), EC 1.1.1.244
   H(+) + NADH(2-) + formaldehyde <-> methanol + NAD(+)  (intracellular)
   Genes: KUK_0364

10. Methanol:oxygen oxidereductase (MNXR10335_i), EC 1.1.3.13
   hydrogen peroxide + formaldehyde <-> methanol + dioxygen  (intracellular)
   Genes: KUK_0364

11. methanol:ferricytochrome-c oxidoreductase (MNXR14745_i), EC 1.1.2.7
   2 H(+) + 2 ferrocytochrome c + formaldehyde <-> methanol + 2 ferricytochrome c  (intracellular)
   Genes: KUK_0364

12. 3-Phosphoserine:2-oxoglutarate aminotransferase (MNXR32268_i), EC 2.6.1.52
   2-oxoglutarate + O-phospho-L-serine <-> 3-phospho-hydroxypyruvate + L-glutamate  (intracellular)
   Genes: KUK_0427

13. O-phospho-L-serine phosphohydrolase (MNXR4486_i), EC 3.1.3.2, 3.1.3.26, 3.1.3.3, 3.1.3.8
   H2O + O-phospho-L-serine <-> L-serine + phosphate  (intracellular)
   Genes: KUK_0094

14. 5,10-Methylenetetrahydrofolate:glycine hydroxymethyltransferase (MNXR2619_i), EC 2.1.2.1
   (6R)-5,10-methylenetetrahydrofolate + H2O + glycine <-> L-serine + (6S)-5,6,7,8-tetrahydrofolate  (intracellular)
   Genes: KUK_0292 or KUK_0940

15. 5,10-methylenetetrahydromethanopterin:glycine hydroxymethyltransferase (MNXR18595_i), EC 2.1.2.-, 2.1.2.1
   H2O + glycine + 5,10-methylenetetrahydromethanopterin(3-) <-> L-serine + 5,6,7,8-tetrahydromethanopterin(3-)  (intracellular)
   Genes: KUK_0292

16. L-Serine:glyoxylate aminotransferase (MNXR5465_i), EC 2.6.1.45
   L-serine + glyoxylate <-> glycine + 3-hydroxypyruvate  (intracellular)
   Genes: KUK_0292

17. pyruvate:ferredoxin 2-oxidoreductase (CoA-acetylating) (MNXR56605_i), EC 1.2.7.-, 1.2.7.1
   H(+) + CO(2) + reduced ferredoxin + acetyl-CoA(4-) <-> CoA + oxidized ferredoxin + pyruvate  (intracellular)
   Genes: KUK_0572 or KUK_0619 or KUK_0620 or KUK_0621

18. ATP:pyruvate,water phosphotransferase (MNXR4414_i), EC 2.7.9.2
   H2O + pyruvate + ATP <-> 2 H(+) + AMP + phosphoenolpyruvate + phosphate  (intracellular)
   Genes: KUK_0650